One subsystem of Alistipes shahii WAL 8301 (Venkateshwaran-32/microbiome_butyrate_production_research-), a genome-scale metabolic model of Alistipes shahii WAL 8301: 5 reactions and 8 genes.

reaction | equation | compartment | EC | gene rule | PMID
Alpha-galactosidase (EC 3.2.1.22) | H2O + mannotriose (beta-1,4) <-> D-Galactose + Melibiose | cytoplasm | 3.2.1.22 | g.3099.peg.2958 or g.3099.peg.1329 or g.3099.peg.488 or g.3099.peg.804 or g.3099.peg.1361 or g.3099.peg.705 or g.3099.peg.1936 | -
a-galactosidase (stachyose) | H2O + Stachyose <-> D-Galactose + Raffinose | cytoplasm | 3.2.1.22 | g.3099.peg.705 or g.3099.peg.1936 or g.3099.peg.1361 or g.3099.peg.804 or g.3099.peg.488 or g.3099.peg.2958 or g.3099.peg.1329 | -
Raffinose galactohydrolase | H2O + Raffinose -> D-Galactose + Sucrose | cytoplasm | 3.2.1.22 | g.3099.peg.2958 or g.3099.peg.1329 or g.3099.peg.804 or g.3099.peg.488 or g.3099.peg.1361 or g.3099.peg.1936 or g.3099.peg.705 | -
sucrose hydrolyzing enzyme | H2O + Sucrose -> D-Fructose + D-glucose | cytoplasm | 3.2.1.26 | g.3099.peg.1867 | -
a-galactosidase (melibiose) | H2O + Melibiose -> D-Galactose + D-glucose | cytoplasm | 3.2.1.22 | g.3099.peg.488 or g.3099.peg.804 or g.3099.peg.1329 or g.3099.peg.2958 or g.3099.peg.705 or g.3099.peg.1936 or g.3099.peg.1361 | -

Genes: g.3099.peg.488, g.3099.peg.804, g.3099.peg.1329, g.3099.peg.2958, g.3099.peg.705, g.3099.peg.1936, g.3099.peg.1361, g.3099.peg.1867

Subsystem: Plant polysaccharide degradation